Lactobacillus plantarum strain RI-513 (Tjmoutinho/Lactobacillus): Reactions with no subsystem (part 1 of 2)
Organism: Lactiplantibacillus plantarum
288 reactions and 246 genes.

1. N-Acyl-L-aspartate amidohydrolase (rxn00390_c), EC 3.5.1.15
   H2O + N-Acyl-L-aspartate <-> L-Aspartate + Carboxylic acid  (cytosol)
   Genes: 1590_._382_._peg_._495

2. aminopeptidase (rxn12637_c), EC 3.4.13.18
   H2O + gly-asp-L <-> Glycine + L-Aspartate  (cytosol)
   Genes: 1590_._382_._peg_._305 or 1590_._382_._peg_._2945

3. Gly-Phe aminopeptidase (rxn12846_c), EC 3.4.11.2
   H2O + Gly-Phe <-> Glycine + L-Phenylalanine  (cytosol)
   Genes: 1590_._382_._peg_._305 or 1590_._382_._peg_._2945

4. aminopeptidase (rxn12641_c), EC 3.4.13.18
   H2O + L-alanylglycine <-> Glycine + L-Alanine  (cytosol)
   Genes: 1590_._382_._peg_._305 or 1590_._382_._peg_._2945

5. Gly-Try aminopeptidase (rxn12847_c), EC 3.4.11.2
   H2O + Gly-Tyr <-> Glycine + L-Tyrosine  (cytosol)
   Genes: 1590_._382_._peg_._305 or 1590_._382_._peg_._2945

6. aminopeptidase (rxn12646_c), EC 3.4.13.18
   H2O + Gly-Gln <-> Glycine + L-Glutamine  (cytosol)
   Genes: 1590_._382_._peg_._305 or 1590_._382_._peg_._2945

7. Gly-Cys aminopeptidase (rxn12844_c), EC 3.4.11.2
   H2O + Gly-Cys <-> Glycine + L-Cysteine  (cytosol)
   Genes: 1590_._382_._peg_._305 or 1590_._382_._peg_._2945

8. methionyl aminopeptidase (rxn12634_c)
   H2O + gly-glu-L <-> L-Glutamate + Glycine  (cytosol)
   Genes: 1590_._382_._peg_._305 or 1590_._382_._peg_._2945

9. 10-Formyltetrahydrofolate:L-glutamate ligase (ADP-forming) (rxn01210_c), EC 6.3.2.12, 6.3.2.17
   ATP + L-Glutamate + 10-Formyltetrahydrofolate -> ADP + Phosphate + H+ + 10-Formyl-THF-L-glutamate  (cytosol)
   Genes: (1590_._382_._peg_._2783 or 1590_._382_._peg_._793) and (1590_._382_._peg_._2783 or 1590_._382_._peg_._793)

10. methionyl aminopeptidase (rxn12640_c)
   H2O + ala-L-glu-L <-> L-Glutamate + L-Alanine  (cytosol)
   Genes: 1590_._382_._peg_._305 or 1590_._382_._peg_._2945

11. 4-Hydroxy-L-glutamate:2-oxoglutarate aminotransferase (rxn02339_c), EC 2.6.1.23
   2-Oxoglutarate + 4-Hydroxy-L-glutamate <-> L-Glutamate + 4-Hydroxy-2-oxoglutarate  (cytosol)
   Genes: 1590_._382_._peg_._1054 or 1590_._382_._peg_._130 or 1590_._382_._peg_._132 or 1590_._382_._peg_._1783 or 1590_._382_._peg_._1784 or 1590_._382_._peg_._2225 or 1590_._382_._peg_._3079

12. ATP:L-glutamate 1-phosphotransferase (rxn00181_c), EC 2.7.2.13
   ATP + L-Glutamate + H+ <-> ADP + L-Glutamyl 1-phosphate  (cytosol)
   Genes: 1590_._382_._peg_._2082

13. GramPositiveBiomass auto biomass (bio1)
   41.2914 ATP + 0.00793966 NAD + 0.00793966 NADP + 0.00793966 CoA + 0.00793966 FAD + 0.00793966 Pyridoxal phosphate + 0.00793966 S-Adenosyl-L-methionine + 0.261005 L-Glutamate + 0.00793966 Heme + 0.00793966 Mn2+ + 0.409331 Glycine + 0.00793966 Zn2+ + 0.267561 L-Alanine + 0.0424026 GTP + 0.323695 L-Lysine + 0.148326 L-Aspartate + 0.00793966 GSH + 0.00793966 Sulfate + 0.193398 L-Arginine + 0.0261242 CTP + 0.261005 L-Glutamine + 0.216753 L-Serine + 0.00793966 TPP + 0.00793966 Cu2+ + 0.113498 L-Methionine + 0.0282247 UTP + 0.00793966 Ca2+ + 0.0544956 L-Tryptophan + 0.176189 L-Phenylalanine + 41.257 H+ + 0.11104 L-Tyrosine + 0.056954 L-Cysteine + 0.00793966 Tetrahydrofolate + 0.00793966 Cl- + 0.34746 L-Leucine + 0.0149371 dATP + 0.00793966 Putrescine + 0.0819482 L-Histidine + 0.161028 L-Proline + 0.148326 L-Asparagine + 0.00793966 Co2+ + 0.307716 L-Valine + 0.186842 L-Threonine + 0.00793966 Calomide + 0.00793966 10-Formyltetrahydrofolate + 0.00793966 K+ + 0.00793966 Riboflavin + 0.0119378 dGTP + 0.00793966 Mg + 0.00793966 Spermidine + 0.270429 L-Isoleucine + 0.00793966 5-Methyltetrahydrofolate + 0.0119378 dCTP + 0.0149371 TTP + 0.00793966 Siroheme + 0.00180606 Bactoprenyl diphosphate + 0.00793966 Fe2+ + 0.00793966 fe3 + 0.00180606 tcam + 0.00793966 ACP + 0.00793966 2-Demethylmenaquinone 8 + 0.00793966 Menaquinone 8 + 0.00858713 phosphatidylethanolamine dioctadecanoyl + 0.00858713 Phosphatidylglycerol dioctadecanoyl + 0.00793966 Ubiquinone-8 + 0.00180606 Peptidoglycan polymer (n subunits) + 0.00180606 glycerol teichoic acid (n=45), linked, unsubstituted + 0.00180606 glycerol teichoic acid (n=45), linked, D-ala substituted + 0.00180606 glycerol teichoic acid (n=45), linked, glucose substituted + 0.00858713 Diisoheptadecanoylphosphatidylethanolamine + 0.00858713 Dianteisoheptadecanoylphosphatidylethanolamine + 0.00858713 Diisoheptadecanoylphosphatidylglycerol + 0.00858713 Dianteisoheptadecanoylphosphatidylglycerol + 0.00180606 Stearoyllipoteichoic acid (n=24), linked, unsubstituted + 0.00180606 Isoheptadecanoyllipoteichoic acid (n=24), linked, unsubstituted + 0.00180606 Anteisoheptadecanoyllipoteichoic acid (n=24), linked, unsubstituted + 0.00180606 Stearoyllipoteichoic acid (n=24), linked, glucose substituted + 0.00180606 Isoheptadecanoyllipoteichoic acid (n=24), linked, glucose substituted + 0.00180606 Anteisoheptadecanoyllipoteichoic acid (n=24), linked, glucose substituted + 0.00180606 Stearoyllipoteichoic acid (n=24), linked, N-acetyl-D-glucosamine + 0.00180606 Isoheptadecanoyllipoteichoic acid (n=24), linked, N-acetyl-D-glucosamine + 0.00180606 Anteisoheptadecanoyllipoteichoic acid (n=24), linked, N-acetyl-D-glucosamine + 0.00180606 Stearoyllipoteichoic acid (n=24), linked, D-alanine substituted + 0.00180606 Isoheptadecanoyllipoteichoic acid (n=24), linked, D-alanine substituted + 0.00180606 Anteisoheptadecanoyllipoteichoic acid (n=24), linked, D-alanine substituted + 0.00858713 Stearoylcardiolipin (B. subtilis) + 0.00858713 Isoheptadecanoylcardiolipin (B. subtilis) + 0.00858713 Anteisoheptadecanoylcardiolipin (B. subtilis) + Protein biosynthesis + DNA replication + RNA transcription -> 45.354 H2O + 41.257 ADP + 41.2491 Phosphate + 0.184896 PPi + 0.00793966 Dimethylbenzimidazole + 0.00793966 Cobinamide + Biomass + 0.00793966 apo-ACP + 0.00722423 Peptidoglycan polymer (n-1 subunits)  (cytosol)

14. Teichoic acid (glucose substituted) export (rxn10195_c), EC 3.6.3.40
   Prenol-45n teichoic acid-glucose substituted + Peptidoglycan polymer (n-1 subunits) <-> H+ + Undecaprenylphosphate + glycerol teichoic acid (n=45), linked, glucose substituted  (cytosol)
   Genes: 1590_._382_._peg_._274 and 1590_._382_._peg_._275

15. Teichoic acid (unsubstituted) export (rxn10194_c), EC 3.6.3.40
   Prenol-45n teichoic acid + Peptidoglycan polymer (n-1 subunits) <-> H+ + Undecaprenylphosphate + glycerol teichoic acid (n=45), linked, unsubstituted  (cytosol)
   Genes: 1590_._382_._peg_._274 and 1590_._382_._peg_._275

16. Teichoic acid (D-alanine substituted) export (rxn10196_c), EC 3.6.3.40
   Prenol-45n teichoic acid-alanine substituted + Peptidoglycan polymer (n-1 subunits) <-> H+ + Undecaprenylphosphate + glycerol teichoic acid (n=45), linked, D-ala substituted  (cytosol)
   Genes: 1590_._382_._peg_._274 and 1590_._382_._peg_._275

17. Peptidoglycan subunit synthesis (rxn10199_c)
   Undecaprenyl-diphospho-N-acetylmuramoyl--N-acetylglucosamine-L-ala-D-glu-meso-2-6-diaminopimeloyl-D-ala-D-ala + Peptidoglycan polymer (n-1 subunits) <-> Bactoprenyl diphosphate + Peptidoglycan polymer (n subunits)  (cytosol)
   Genes: 1590_._382_._peg_._135 or 1590_._382_._peg_._3090

18. methionyl aminopeptidase (rxn12644_c)
   H2O + ala-L-Thr-L <-> L-Alanine + L-Threonine  (cytosol)
   Genes: 1590_._382_._peg_._305 or 1590_._382_._peg_._2945

19. aminopeptidase (rxn12639_c), EC 3.4.13.18
   H2O + Ala-Gln <-> L-Alanine + L-Glutamine  (cytosol)
   Genes: 1590_._382_._peg_._305 or 1590_._382_._peg_._2945

20. aminopeptidase (rxn12633_c), EC 3.4.13.18
   H2O + ala-L-asp-L <-> L-Alanine + L-Aspartate  (cytosol)
   Genes: 1590_._382_._peg_._305 or 1590_._382_._peg_._2945

21. aminopeptidase (rxn12642_c), EC 3.4.13.18
   H2O + Ala-His <-> L-Alanine + L-Histidine  (cytosol)
   Genes: 1590_._382_._peg_._305 or 1590_._382_._peg_._2945

22. methionyl aminopeptidase (rxn12636_c)
   H2O + H+ + met-L-ala-L <-> L-Alanine + L-Methionine  (cytosol)
   Genes: 1590_._382_._peg_._305 or 1590_._382_._peg_._2945

23. aminopeptidase (rxn12635_c), EC 3.4.13.18
   H2O + Gly-Met <-> Glycine + L-Methionine  (cytosol)
   Genes: 1590_._382_._peg_._305 or 1590_._382_._peg_._2945

24. Gly-Leu aminopeptidase (rxn12845_c), EC 3.4.11.2
   H2O + Gly-Leu <-> Glycine + L-Leucine  (cytosol)
   Genes: 1590_._382_._peg_._305 or 1590_._382_._peg_._2945

25. Glycodeoxycholate amidohydrolase (rxn03094_c), EC 3.5.1.24
   H2O + Glycodeoxycholate <-> Glycine + Deoxycholate  (cytosol)
   Genes: 1590_._382_._peg_._1892

26. methionyl aminopeptidase (rxn12645_c)
   H2O + gly-asn-L <-> Glycine + L-Asparagine  (cytosol)
   Genes: 1590_._382_._peg_._305 or 1590_._382_._peg_._2945

27. Taurodeoxycholate amidohydrolase (rxn03095_c), EC 3.5.1.24
   H2O + Taurodeoxycholate <-> Taurine + Deoxycholate  (cytosol)
   Genes: 1590_._382_._peg_._1892

28. L-Histidinol:NAD+ oxidoreductase (rxn00859_c), EC 1.1.1.23
   H2O + 2 NAD + L-Histidinol <-> 2 NADH + 3 H+ + L-Histidine  (cytosol)
   Genes: 1590_._382_._peg_._532

29. thiazole phosphate synthesis (rxn09310_c)
   ATP + L-Tyrosine + L-Cysteine + 1-deoxy-D-xylulose5-phosphate -> H2O + CO2 + PPi + AMP + L-Alanine + 2 H+ + 4-Methyl-5--2-phosphoethyl-thiazole + 4-Hydroxy-benzylalcohol  (cytosol)
   Genes: 1590_._382_._peg_._1555

30. O-Succinyl-L-homoserine succinate-lyase (adding cysteine) (rxn01816_c), EC 2.5.1.48
   Succinate + H+ + Cystathionine <-> L-Cysteine + O-Succinyl-L-homoserine  (cytosol)
   Genes: 1590_._382_._peg_._1824

31. O-Acylcarnitine acylhydrolase (rxn06062_c), EC 3.1.1.28
   H2O + O-Acylcarnitine <-> Carboxylic acid + H+ + Carnitine  (cytosol)
   Genes: 1590_._382_._peg_._1586

32. rxn07056 (rxn07056_c), EC 3.5.1.1, 3.5.1.12, 3.5.1.19
   H2O + Amide <-> NH3 + Carboxylic acid  (cytosol)
   Genes: 1590_._382_._peg_._1364 or 1590_._382_._peg_._521 or 1590_._382_._peg_._585 or 1590_._382_._peg_._768

33. palmitoyl-lipoteichoic acid synthesis (n=24), linked, glucose substituted (rxn10298_c), EC 2.4.1.52
   24 UDP-glucose + Palmitoyllipoteichoic acid (n=24), linked, unsubstituted <-> 24 UDP + Palmitoyllipoteichoic acid (n=24), linked, glucose substituted  (cytosol)
   Genes: 1590_._382_._peg_._2267 or 1590_._382_._peg_._2528 or 1590_._382_._peg_._2529 or 1590_._382_._peg_._2530

34. [Acyl-carrier-protein] acetyltransferase (rxn05457_c)
   CoA + Myristoyl-ACP <-> Myristoyl-CoA + ACP  (cytosol)
   Genes: 1590_._382_._peg_._3016

35. stearyl-ACP:[acyl-carrier-protein] transferase (rxn05459_c), EC 2.3.1.3
   CoA + H+ + Octodecanoyl-ACP <-> strcoa + ACP  (cytosol)
   Genes: 1590_._382_._peg_._3016

36. 13-methyl-tetra-decanoyl-ACP:[acyl-carrier-protein] transferase (rxn05453_c), EC 2.3.1.0
   CoA + 2 H+ + 13-methyl-tetra-decanoyl-ACP <-> fa3coa + ACP  (cytosol)
   Genes: 1590_._382_._peg_._3016

37. 2-methylbutanoyl-CoA:[acyl-carrier-protein] transferase (rxn05358_c), EC 2.3.1.0
   2-Methylbutyryl-CoA + ACP <-> CoA + H+ + 2-methylbutyryl-ACP  (cytosol)
   Genes: 1590_._382_._peg_._3016

38. 4-methyl-3-oxo-hexanoyl-ACP:malonyl-[acyl-carrier-protein] C-acyltransferase (decarboxylating) (rxn05359_c), EC 2.3.1.0
   Malonyl-acyl-carrierprotein- + 2-methylbutyryl-ACP -> CO2 + ACP + 4-methyl-3-oxo-hexanoyl-ACP  (cytosol)
   Genes: (1590_._382_._peg_._1627 or 1590_._382_._peg_._3014) and 1590_._382_._peg_._3018

39. 2-methylpropionyl-CoA:[acyl-carrier-protein] transferase (rxn05408_c), EC 2.3.1.0
   Isobutyryl-CoA + ACP <-> CoA + H+ + isobutyryl-ACP  (cytosol)
   Genes: 1590_._382_._peg_._3016

40. 2-methylpropionyl-ACP:malonyl-[acyl-carrier-protein] C-acyltransferase (decarboxylating) (rxn05409_c), EC 2.3.1.0
   Malonyl-acyl-carrierprotein- + isobutyryl-ACP -> CO2 + ACP + 4-methyl-3-oxo-pentanoyl-ACP  (cytosol)
   Genes: (1590_._382_._peg_._1627 or 1590_._382_._peg_._3014) and 1590_._382_._peg_._3018

41. 14-methyl-hexa-decanoyl-ACP:[acyl-carrier-protein] transferase (rxn05452_c), EC 2.3.1.0
   CoA + 2 H+ + 14-methyl-hexa-decanoyl-ACP <-> fa12coa + ACP  (cytosol)
   Genes: 1590_._382_._peg_._3016

42. anteisoheptadecanoyl-1-acylglycerol-3-phosphate O-acyltransferase (rxn10215_c), EC 2.3.1.51
   fa12coa + 1-anteisoheptadecanoyl-sn-glycerol 3-phosphate -> CoA + H+ + 1,2-dianteisoheptadecanoyl-sn-glycerol 3-phosphate  (cytosol)

43. anteisoheptadecanoyl-phosphatidate cytidylyltransferase (rxn10221_c), EC 2.7.7.41
   CTP + 1,2-dianteisoheptadecanoyl-sn-glycerol 3-phosphate <-> PPi + H+ + CDP-1,2-dianteisoheptadecanoylglycerol  (cytosol)
   Genes: 1590_._382_._peg_._1934

44. anteisoheptadecanoyl-CDPdiacylglycerol:sn-glycerol-3-phosphate 3-phosphatidyltransferase (rxn10260_c), EC 2.7.8.5
   Glycerol-3-phosphate + CDP-1,2-dianteisoheptadecanoylglycerol <-> CMP + Dianteisoheptadecanoylphosphatidylglycerophosphate  (cytosol)
   Genes: 1590_._382_._peg_._2748

45. anteisoheptadecanoyl-Phosphatidylglycerophosphate phosphohydrolase (rxn10266_c), EC 3.1.3.27
   H2O + Dianteisoheptadecanoylphosphatidylglycerophosphate -> Phosphate + H+ + Dianteisoheptadecanoylphosphatidylglycerol  (cytosol)

46. anteisoheptadecanoyl-cardiolipin synthase (rxn10338_c)
   2 Dianteisoheptadecanoylphosphatidylglycerol -> Glycerol + Anteisoheptadecanoylcardiolipin (B. subtilis)  (cytosol)

47. Glycerophosphodiester phosphodiesterase (Glycerophosphoglycerol) (rxn08669_c), EC 3.1.4.46
   H2O + Glycerophosphoglycerol <-> H+ + Glycerol-3-phosphate + Glycerol  (cytosol)
   Genes: 1590_._382_._peg_._2544 or 1590_._382_._peg_._371 or 1590_._382_._peg_._513

48. isopentadecanoyl-CDPdiacylglycerol:sn-glycerol-3-phosphate 3-phosphatidyltransferase (rxn10262_c), EC 2.7.8.5
   Glycerol-3-phosphate + CDP-1,2-diisopentadecanoylglycerol <-> CMP + Diisopentadecanoylphosphatidylglycerophosphate  (cytosol)
   Genes: 1590_._382_._peg_._2748

49. anteisopentadecanoyl-CDPdiacylglycerol:sn-glycerol-3-phosphate 3-phosphatidyltransferase (rxn10263_c), EC 2.7.8.5
   Glycerol-3-phosphate + CDP-1,2-dianteisopentadecanoylglycerol <-> CMP + Dianteisopentadecanoylphosphatidylglycerophosphate  (cytosol)
   Genes: 1590_._382_._peg_._2748

50. Phosphatidylglycerol synthase (n-C16:0) (rxn09111_c), EC 2.7.8.5
   Glycerol-3-phosphate + CDP-1,2-dihexadecanoylglycerol <-> CMP + Phosphatidylglycerophosphate dihexadecanoyl  (cytosol)
   Genes: 1590_._382_._peg_._2748

51. Phosphatidylglycerol synthase (n-C18:1) (rxn09114_c), EC 2.7.8.5
   Glycerol-3-phosphate + CDP-1,2-dioctadec-11-enoylglycerol <-> CMP + Phosphatidylglycerophosphate dioctadec-11-enoyl  (cytosol)
   Genes: 1590_._382_._peg_._2748

52. isohexadecanoyl-CDPdiacylglycerol:sn-glycerol-3-phosphate 3-phosphatidyltransferase (rxn10264_c), EC 2.7.8.5
   Glycerol-3-phosphate + CDP-1,2-diisohexadecanoylglycerol <-> CMP + Diisohexadecanoylphosphatidylglycerophosphate  (cytosol)
   Genes: 1590_._382_._peg_._2748

53. Phosphatidylglycerol synthase (n-C18:0) (rxn09113_c), EC 2.7.8.5
   Glycerol-3-phosphate + CDP-1,2-dioctadecanoylglycerol <-> CMP + Phosphatidylglycerophosphate dioctadecanoyl  (cytosol)
   Genes: 1590_._382_._peg_._2748

54. Phosphatidylglycerol synthase (n-C14:1) (rxn09110_c), EC 2.7.8.5
   Glycerol-3-phosphate + CDP-1,2-ditetradec-7-enoylglycerol <-> CMP + Phosphatidylglycerophosphate ditetradec-7-enoyl  (cytosol)
   Genes: 1590_._382_._peg_._2748

55. Phosphatidylglycerol synthase (n-C14:0) (rxn09109_c), EC 2.7.8.5
   Glycerol-3-phosphate + CDP-1,2-ditetradecanoylglycerol <-> CMP + Phosphatidylglycerophosphate ditetradecanoyl  (cytosol)
   Genes: 1590_._382_._peg_._2748

56. isoheptadecanoyl-CDPdiacylglycerol:sn-glycerol-3-phosphate 3-phosphatidyltransferase (rxn10259_c), EC 2.7.8.5
   Glycerol-3-phosphate + CDP-1,2-diisoheptadecanoylglycerol <-> CMP + Diisoheptadecanoylphosphatidylglycerophosphate  (cytosol)
   Genes: 1590_._382_._peg_._2748

57. isoheptadecanoyl-Phosphatidylglycerophosphate phosphohydrolase (rxn10265_c), EC 3.1.3.27
   H2O + Diisoheptadecanoylphosphatidylglycerophosphate -> Phosphate + H+ + Diisoheptadecanoylphosphatidylglycerol  (cytosol)

58. isoheptadecanoyl-cardiolipin synthase (rxn10337_c)
   2 Diisoheptadecanoylphosphatidylglycerol -> Glycerol + Isoheptadecanoylcardiolipin (B. subtilis)  (cytosol)

59. isotetradecanoyl-CDPdiacylglycerol:sn-glycerol-3-phosphate 3-phosphatidyltransferase (rxn10261_c), EC 2.7.8.5
   Glycerol-3-phosphate + CDP-1,2-diisotetradecanoylglycerol <-> CMP + Diisotetradecanoylphosphatidylglycerophosphate  (cytosol)
   Genes: 1590_._382_._peg_._2748

60. Phosphatidylglycerol synthase (n-C12:0) (rxn09108_c), EC 2.7.8.5
   Glycerol-3-phosphate + CDP-1,2-didodecanoylglycerol <-> CMP + Phosphatidylglycerophosphate didodecanoyl  (cytosol)
   Genes: 1590_._382_._peg_._2748

61. Phosphatidylglycerol synthase (n-C16:1) (rxn09112_c), EC 2.7.8.5
   Glycerol-3-phosphate + CDP-1,2-dihexadec-9-enoylglycerol <-> CMP + Phosphatidylglycerophosphate dihexadec-9-enoyl  (cytosol)
   Genes: 1590_._382_._peg_._2748

62. isoheptadecanoyl-glycerol-3-phosphate O-acyltransferase (rxn10205_c), EC 2.3.1.15
   Glycerol-3-phosphate + fa11coa -> CoA + 1-isoheptadecanoyl-sn-glycerol 3-phosphate  (cytosol)

63. isoheptadecanoyl-1-acylglycerol-3-phosphate O-acyltransferase (rxn10214_c), EC 2.3.1.51
   fa11coa + 1-isoheptadecanoyl-sn-glycerol 3-phosphate -> CoA + H+ + 1,2-diisoheptadecanoyl-sn-glycerol 3-phosphate  (cytosol)

64. isoheptadecanoyl-phosphatidate cytidylyltransferase (rxn10220_c), EC 2.7.7.41
   CTP + 1,2-diisoheptadecanoyl-sn-glycerol 3-phosphate <-> PPi + H+ + CDP-1,2-diisoheptadecanoylglycerol  (cytosol)
   Genes: 1590_._382_._peg_._1934

65. isoheptadecanoyl-CDPdiacylglycerol-serine O-phosphatidyltransferase (rxn10226_c), EC 2.7.8.8
   L-Serine + CDP-1,2-diisoheptadecanoylglycerol -> CMP + 2 H+ + Diisoheptadecanoylphosphatidylserine  (cytosol)

66. isoheptadecanoyl-phosphatidylserine decarboxylase (rxn10232_c), EC 4.1.1.65
   2 H+ + Diisoheptadecanoylphosphatidylserine -> CO2 + Diisoheptadecanoylphosphatidylethanolamine  (cytosol)

67. isoheptadecanoyl-Diacylglycerol kinase (rxn10253_c), EC 2.7.1.107
   ADP + 1,2-diisoheptadecanoyl-sn-glycerol 3-phosphate -> ATP + 1,2-Diisoheptadecanoyl-sn-glycerol  (cytosol)

68. isoheptadecanoyl-UDP-glucosyltransferase (monoglucosyl) (rxn10283_c)
   UDP-glucose + 1,2-Diisoheptadecanoyl-sn-glycerol -> UDP + Monoglucosyl-1,2 diisoheptadecanoylglycerol  (cytosol)

69. isoheptadecanoyl-UDP-glucosyltransferase (diglucosyl) (rxn10274_c)
   UDP-glucose + Monoglucosyl-1,2 diisoheptadecanoylglycerol -> UDP + Diglucosyl-1,2 diisoheptadecanoylglycerol  (cytosol)

70. isoheptadecanoyl-lipoteichoic acid synthesis (n=24), linked, unsubstituted (rxn10292_c), EC 2.7.8.12
   24 CDPglycerol + Diglucosyl-1,2 diisoheptadecanoylglycerol -> 24 CMP + 24 H+ + Isoheptadecanoyllipoteichoic acid (n=24), linked, unsubstituted  (cytosol)

71. isoheptadecanoyl-lipoteichoic acid synthesis (n=24), linked, glucose substituted (rxn10301_c), EC 2.4.1.52
   24 UDP-glucose + Isoheptadecanoyllipoteichoic acid (n=24), linked, unsubstituted <-> 24 UDP + Isoheptadecanoyllipoteichoic acid (n=24), linked, glucose substituted  (cytosol)
   Genes: 1590_._382_._peg_._2267 or 1590_._382_._peg_._2528 or 1590_._382_._peg_._2529 or 1590_._382_._peg_._2530

72. isoheptadecanoyl-lipoteichoic acid synthesis (n=24), unlinked, D-alanine substituted (rxn10319_c)
   24 ATP + 24 D-Alanine + Isoheptadecanoyllipoteichoic acid (n=24), linked, unsubstituted -> 24 PPi + 24 AMP + 48 H+ + Isoheptadecanoyllipoteichoic acid (n=24), linked, D-alanine substituted  (cytosol)
   Genes: 1590_._382_._peg_._1904

73. isoheptadecanoyl-lipoteichoic acid synthesis (n=24), linked, N-acetylglucosamine substituted (rxn10310_c), EC 2.7.8.-
   24 UDP-N-acetylglucosamine + Isoheptadecanoyllipoteichoic acid (n=24), linked, unsubstituted -> 24 UDP + Isoheptadecanoyllipoteichoic acid (n=24), linked, N-acetyl-D-glucosamine  (cytosol)

74. anteisoheptadecanoyl-glycerol-3-phosphate O-acyltransferase (rxn10206_c), EC 2.3.1.15
   Glycerol-3-phosphate + fa12coa -> CoA + 1-anteisoheptadecanoyl-sn-glycerol 3-phosphate  (cytosol)

75. Lysophospholipase L2 (2-acylglycerophosphotidate, n-C18:0) (rxn08822_c), EC 3.1.1.5
   2 H+ + Glycerol-3-phosphate + ocdca -> H2O + 2-octadecanoyl-sn-glycerol 3-phosphate  (cytosol)

76. Phospholipase A1 (phosphatidate, n-C18:0) (periplasm) (rxn09128_c), EC 3.1.1.32
   H+ + ocdca + 2-octadecanoyl-sn-glycerol 3-phosphate -> H2O + 1,2-dioctadecanoyl-sn-glycerol 3-phosphate  (cytosol)

77. CDP-diacylglycerol synthetase (n-C18:0) (rxn08311_c), EC 2.7.7.41
   CTP + 1,2-dioctadecanoyl-sn-glycerol 3-phosphate <-> PPi + H+ + CDP-1,2-dioctadecanoylglycerol  (cytosol)
   Genes: 1590_._382_._peg_._1934

78. diacylglycerol kinase (n-C18:0) (rxn08299_c), EC 2.7.1.107
   ADP + 1,2-dioctadecanoyl-sn-glycerol 3-phosphate -> ATP + 1,2-Diacyl-sn-glycerol dioctadecanoyl  (cytosol)

79. stearoyl-UDP-glucosyltransferase (monoglucosyl) (rxn10282_c)
   UDP-glucose + 1,2-Diacyl-sn-glycerol dioctadecanoyl -> UDP + Monoglucosyl-1,2 distearoylglycerol  (cytosol)

80. stearoyl-UDP-glucosyltransferase (diglucosyl) (rxn10273_c)
   UDP-glucose + Monoglucosyl-1,2 distearoylglycerol -> UDP + Diglucosyl-1,2 distearoylglycerol  (cytosol)

81. stearoyl-lipoteichoic acid synthesis (n=24), linked, unsubstituted (rxn10291_c), EC 2.7.8.12
   24 CDPglycerol + Diglucosyl-1,2 distearoylglycerol -> 24 CMP + 24 H+ + Stearoyllipoteichoic acid (n=24), linked, unsubstituted  (cytosol)

82. stearoyl-lipoteichoic acid synthesis (n=24), linked, glucose substituted (rxn10300_c), EC 2.4.1.52
   24 UDP-glucose + Stearoyllipoteichoic acid (n=24), linked, unsubstituted <-> 24 UDP + Stearoyllipoteichoic acid (n=24), linked, glucose substituted  (cytosol)
   Genes: 1590_._382_._peg_._2267 or 1590_._382_._peg_._2528 or 1590_._382_._peg_._2529 or 1590_._382_._peg_._2530

83. stearoyl-lipoteichoic acid synthesis (n=24), unlinked, D-alanine substituted (rxn10318_c)
   24 ATP + 24 D-Alanine + Stearoyllipoteichoic acid (n=24), linked, unsubstituted -> 24 PPi + 24 AMP + 48 H+ + Stearoyllipoteichoic acid (n=24), linked, D-alanine substituted  (cytosol)
   Genes: 1590_._382_._peg_._1904

84. stearoyl-lipoteichoic acid synthesis (n=24), linked, N-acetylglucosamine substituted (rxn10309_c), EC 2.7.8.-
   24 UDP-N-acetylglucosamine + Stearoyllipoteichoic acid (n=24), linked, unsubstituted -> 24 UDP + Stearoyllipoteichoic acid (n=24), linked, N-acetyl-D-glucosamine  (cytosol)

85. anteisoheptadecanoyl-CDPdiacylglycerol-serine O-phosphatidyltransferase (rxn10227_c), EC 2.7.8.8
   L-Serine + CDP-1,2-dianteisoheptadecanoylglycerol -> CMP + 2 H+ + Dianteisoheptadecanoylphosphatidylserine  (cytosol)

86. anteisoheptadecanoyl-phosphatidylserine decarboxylase (rxn10233_c), EC 4.1.1.65
   2 H+ + Dianteisoheptadecanoylphosphatidylserine -> CO2 + Dianteisoheptadecanoylphosphatidylethanolamine  (cytosol)

87. anteisoheptadecanoyl-Diacylglycerol kinase (rxn10254_c), EC 2.7.1.107
   ADP + 1,2-dianteisoheptadecanoyl-sn-glycerol 3-phosphate -> ATP + 1,2-Dianteisoheptadecanoyl-sn-glycerol  (cytosol)

88. anteisoheptadecanoyl-UDP-glucosyltransferase (monoglucosyl) (rxn10284_c)
   UDP-glucose + 1,2-Dianteisoheptadecanoyl-sn-glycerol -> UDP + Monoglucosyl-1,2 dianteisoheptadecanoylglycerol  (cytosol)

89. anteisoheptadecanoyl-UDP-glucosyltransferase (diglucosyl) (rxn10275_c)
   UDP-glucose + Monoglucosyl-1,2 dianteisoheptadecanoylglycerol -> UDP + Diglucosyl-1,2 dianteisoheptadecanoylglycerol  (cytosol)

90. anteisoheptadecanoyl-lipoteichoic acid synthesis (n=24), linked, unsubstituted (rxn10293_c), EC 2.7.8.12
   24 CDPglycerol + Diglucosyl-1,2 dianteisoheptadecanoylglycerol -> 24 CMP + 24 H+ + Anteisoheptadecanoyllipoteichoic acid (n=24), linked, unsubstituted  (cytosol)

91. anteisoheptadecanoyl-lipoteichoic acid synthesis (n=24), linked, glucose substituted (rxn10302_c), EC 2.4.1.52
   24 UDP-glucose + Anteisoheptadecanoyllipoteichoic acid (n=24), linked, unsubstituted <-> 24 UDP + Anteisoheptadecanoyllipoteichoic acid (n=24), linked, glucose substituted  (cytosol)
   Genes: 1590_._382_._peg_._2267 or 1590_._382_._peg_._2528 or 1590_._382_._peg_._2529 or 1590_._382_._peg_._2530

92. anteisoheptadecanoyl-lipoteichoic acid synthesis (n=24), unlinked, D-alanine substituted (rxn10320_c)
   24 ATP + 24 D-Alanine + Anteisoheptadecanoyllipoteichoic acid (n=24), linked, unsubstituted -> 24 PPi + 24 AMP + 48 H+ + Anteisoheptadecanoyllipoteichoic acid (n=24), linked, D-alanine substituted  (cytosol)
   Genes: 1590_._382_._peg_._1904

93. anteisoheptadecanoyl-lipoteichoic acid synthesis (n=24), linked, N-acetylglucosamine substituted (rxn10311_c), EC 2.7.8.-
   24 UDP-N-acetylglucosamine + Anteisoheptadecanoyllipoteichoic acid (n=24), linked, unsubstituted -> 24 UDP + Anteisoheptadecanoyllipoteichoic acid (n=24), linked, N-acetyl-D-glucosamine  (cytosol)

94. 12-methyl-tetra-decanoyl-ACP:[acyl-carrier-protein] transferase (rxn05451_c), EC 2.3.1.0
   CoA + 2 H+ + 12-methyl-tetra-decanoyl-ACP <-> fa4coa + ACP  (cytosol)
   Genes: 1590_._382_._peg_._3016

95. 12-methyl-tridecanoyl-ACP:[acyl-carrier-protein] transferase (rxn05455_c), EC 2.3.1.0
   CoA + 2 H+ + 12-methyl-tridecanoyl-ACP <-> fa1coa + ACP  (cytosol)
   Genes: 1590_._382_._peg_._3016

96. 15-methyl-hexa-decanoyl-ACP:[acyl-carrier-protein] transferase (rxn05454_c), EC 2.3.1.0
   CoA + 2 H+ + 15-methyl-hexa-decanoyl-ACP <-> fa11coa + ACP  (cytosol)
   Genes: 1590_._382_._peg_._3016

97. 14-methyl-pentadecanoyl-ACP:[acyl-carrier-protein] transferase (rxn05456_c), EC 2.3.1.0
   CoA + 2 H+ + 14-methyl-pentadecanoyl-ACP <-> fa6coa + ACP  (cytosol)
   Genes: 1590_._382_._peg_._3016

98. 3-methylbutanoyl-CoA:[acyl-carrier-protein] transferase (rxn05383_c), EC 2.3.1.0
   Isovaleryl-CoA + ACP <-> CoA + H+ + isovaleryl-ACP  (cytosol)
   Genes: 1590_._382_._peg_._3016

99. 3-methylbutanoyl-ACP:malonyl-[acyl-carrier-protein] C-acyltransferase (decarboxylating) (rxn05384_c), EC 2.3.1.0
   Malonyl-acyl-carrierprotein- + isovaleryl-ACP -> CO2 + ACP + 5-methyl-3-oxo-hexanoyl-ACP  (cytosol)
   Genes: (1590_._382_._peg_._1627 or 1590_._382_._peg_._3014) and 1590_._382_._peg_._3018

100. 5-methyl-3-oxo-hexanoyl-ACP:NADP+ oxidoreductase (rxn05385_c), EC 1.1.1.0
   NADPH + H+ + 5-methyl-3-oxo-hexanoyl-ACP -> NADP + 5-methyl-3-hydroxy-hexanoyl-ACP  (cytosol)

101. 5-methyl-3-hydroxy-hexanoyl-ACP hydro-lyase (rxn05386_c), EC 4.2.1.0
   5-methyl-3-hydroxy-hexanoyl-ACP -> H2O + 5-methyl-trans-hex-2-enoyl-ACP  (cytosol)

102. 5-methyl-trans-hex-2-enoyl-ACP:NAD+ oxidoreductase (A-specific) (rxn05439_c), EC 1.3.1.0
   NADH + H+ + 5-methyl-trans-hex-2-enoyl-ACP -> NAD + 5-methyl-hexanoyl-ACP  (cytosol)
   Genes: 1590_._382_._peg_._3024

103. 5-methyl-hexanoyl-ACP:malonyl-[acyl-carrier-protein] C-acyltransferase (decarboxylating) (rxn05388_c), EC 2.3.1.0
   Malonyl-acyl-carrierprotein- + 5-methyl-hexanoyl-ACP -> CO2 + ACP + 7-methyl-3-oxo-octanoyl-ACP  (cytosol)
   Genes: (1590_._382_._peg_._1627 or 1590_._382_._peg_._3014) and 1590_._382_._peg_._3018

104. 7-methyl-3-oxo-octanoyl-ACP:NADP+ oxidoreductase (rxn05389_c), EC 1.1.1.0
   NADPH + H+ + 7-methyl-3-oxo-octanoyl-ACP -> NADP + 7-methyl-3-hydroxy-octanoyl-ACP  (cytosol)

105. 7-methyl-3-hydroxy-octanoyl-ACP hydro-lyase (rxn05390_c), EC 4.2.1.0
   7-methyl-3-hydroxy-octanoyl-ACP -> H2O + 7-methyl-trans-oct-2-enoyl-ACP  (cytosol)

106. 7-methyl-trans-oct-2-enoyl-ACP:NAD+ oxidoreductase (A-specific) (rxn05440_c), EC 1.3.1.0
   NADH + H+ + 7-methyl-trans-oct-2-enoyl-ACP -> NAD + 7-methyl-octanoyl-ACP  (cytosol)
   Genes: 1590_._382_._peg_._3024

107. 7-methyl-octanoyl-ACP:malonyl-[acyl-carrier-protein] C-acyltransferase (decarboxylating) (rxn05392_c), EC 2.3.1.0
   Malonyl-acyl-carrierprotein- + 7-methyl-octanoyl-ACP -> CO2 + ACP + 9-methyl-3-oxo-decanoyl-ACP  (cytosol)
   Genes: (1590_._382_._peg_._1627 or 1590_._382_._peg_._3014) and 1590_._382_._peg_._3018

108. 9-methyl-3-oxo-decanoyl-ACP:NADP+ oxidoreductase (rxn05393_c), EC 1.1.1.0
   NADPH + H+ + 9-methyl-3-oxo-decanoyl-ACP -> NADP + 9-methyl-3-hydroxy-decanoyl-ACP  (cytosol)

109. 9-methyl-3-hydroxy-decanoyl-ACP hydro-lyase (rxn05394_c), EC 4.2.1.0
   9-methyl-3-hydroxy-decanoyl-ACP -> H2O + 9-methyl-trans-dec-2-enoyl-ACP  (cytosol)

110. 9-methyl-trans-dec-2-enoyl-ACP:NAD+ oxidoreductase (A-specific) (rxn05441_c), EC 1.3.1.0
   NADH + H+ + 9-methyl-trans-dec-2-enoyl-ACP -> NAD + 9-methyl-decanoyl-ACP  (cytosol)
   Genes: 1590_._382_._peg_._3024

111. 9-methyl-decanoyl-ACP:malonyl-[acyl-carrier-protein] C-acyltransferase (decarboxylating) (rxn05396_c), EC 2.3.1.0
   Malonyl-acyl-carrierprotein- + 9-methyl-decanoyl-ACP -> CO2 + ACP + 11-methyl-3-oxo-dodecanoyl-ACP  (cytosol)
   Genes: (1590_._382_._peg_._1627 or 1590_._382_._peg_._3014) and 1590_._382_._peg_._3018

112. 11-methyl-3-oxo-dodecanoyl-ACP:NADP+ oxidoreductase (rxn05397_c), EC 1.1.1.0
   NADPH + H+ + 11-methyl-3-oxo-dodecanoyl-ACP -> NADP + 11-methyl-3-hydroxy-dodecanoyl-ACP  (cytosol)

113. 11-methyl-3-hydroxy-dodecanoyl-ACP hydro-lyase (rxn05398_c), EC 4.2.1.0
   11-methyl-3-hydroxy-dodecanoyl-ACP -> H2O + 11-methyl-trans-dodec-2-enoyl-ACP  (cytosol)

114. 11-methyl-trans-dodec-2-enoyl-ACP:NAD+ oxidoreductase (A-specific) (rxn05442_c), EC 1.3.1.0
   NADH + H+ + 11-methyl-trans-dodec-2-enoyl-ACP -> NAD + 11-methyl-dodecanoyl-ACP  (cytosol)
   Genes: 1590_._382_._peg_._3024

115. 11-methyl-dodecanoyl-ACP:malonyl-[acyl-carrier-protein] C-acyltransferase (decarboxylating) (rxn05400_c), EC 2.3.1.0
   Malonyl-acyl-carrierprotein- + 11-methyl-dodecanoyl-ACP -> CO2 + ACP + 13-methyl-3-oxo-tetra-decanoyl-ACP  (cytosol)
   Genes: (1590_._382_._peg_._1627 or 1590_._382_._peg_._3014) and 1590_._382_._peg_._3018

116. 13-methyl-3-oxo-tetra-decanoyl-ACP:NADP+ oxidoreductase (rxn05401_c), EC 1.1.1.0
   NADPH + H+ + 13-methyl-3-oxo-tetra-decanoyl-ACP -> NADP + 13-methyl-3-hydroxy-tetra-decanoyl-ACP  (cytosol)

117. 13-methyl-3-hydroxy-tetra-decanoyl-ACP hydro-lyase (rxn05402_c), EC 4.2.1.0
   13-methyl-3-hydroxy-tetra-decanoyl-ACP -> H2O + 13-methyl-trans-tetra-dec-2-enoyl-ACP  (cytosol)

118. 13-methyl-trans-tetra-dec-2-enoyl-ACP:NAD+ oxidoreductase (A-specific) (rxn05443_c), EC 1.3.1.0
   NADH + H+ + 13-methyl-trans-tetra-dec-2-enoyl-ACP -> NAD + 13-methyl-tetra-decanoyl-ACP  (cytosol)
   Genes: 1590_._382_._peg_._3024

119. 13-methyl-tetra-decanoyl-ACP:malonyl-[acyl-carrier-protein] C-acyltransferase (decarboxylating) (rxn05404_c), EC 2.3.1.0
   Malonyl-acyl-carrierprotein- + 13-methyl-tetra-decanoyl-ACP -> CO2 + ACP + 15-methyl-3-oxo-hexa-decanoyl-ACP  (cytosol)
   Genes: (1590_._382_._peg_._1627 or 1590_._382_._peg_._3014) and 1590_._382_._peg_._3018

120. 15-methyl-3-oxo-hexa-decanoyl-ACP:NADP+ oxidoreductase (rxn05405_c), EC 1.1.1.0
   NADPH + H+ + 15-methyl-3-oxo-hexa-decanoyl-ACP -> NADP + 15-methyl-3-hydroxy-hexa-decanoyl-ACP  (cytosol)

121. 15-methyl-3-hydroxy-hexa-decanoyl-ACP hydro-lyase (rxn05406_c), EC 4.2.1.0
   15-methyl-3-hydroxy-hexa-decanoyl-ACP -> H2O + 15-methyl-trans-hexa-dec-2-enoyl-ACP  (cytosol)

122. 15-methyl-trans-hexa-dec-2-enoyl-ACP:NAD+ oxidoreductase (A-specific) (rxn05444_c), EC 1.3.1.0
   NADH + H+ + 15-methyl-trans-hexa-dec-2-enoyl-ACP -> NAD + 15-methyl-hexa-decanoyl-ACP  (cytosol)
   Genes: 1590_._382_._peg_._3024

123. 4-methyl-3-oxo-hexanoyl-ACP:NADP+ oxidoreductase (rxn05360_c), EC 1.1.1.0
   NADPH + H+ + 4-methyl-3-oxo-hexanoyl-ACP -> NADP + 4-methyl-3-hydroxy-hexanoyl-ACP  (cytosol)

124. 4-methyl-3-hydroxy-hexanoyl-ACP hydro-lyase (rxn05361_c), EC 4.2.1.0
   4-methyl-3-hydroxy-hexanoyl-ACP -> H2O + 4-methyl-trans-hex-2-enoyl-ACP  (cytosol)

125. 4-methyl-trans-hex-2-enoyl-ACP:NAD+ oxidoreductase (A-specific) (rxn05433_c), EC 1.3.1.0
   NADH + H+ + 4-methyl-trans-hex-2-enoyl-ACP -> NAD + 4-methyl-hexanoyl-ACP  (cytosol)
   Genes: 1590_._382_._peg_._3024

126. 4-methyl-hexanoyl-ACP:malonyl-[acyl-carrier-protein] C-acyltransferase (decarboxylating) (rxn05363_c), EC 2.3.1.0
   Malonyl-acyl-carrierprotein- + 4-methyl-hexanoyl-ACP -> CO2 + ACP + 6-methyl-3-oxo-octanoyl-ACP  (cytosol)
   Genes: (1590_._382_._peg_._1627 or 1590_._382_._peg_._3014) and 1590_._382_._peg_._3018

127. 6-methyl-3-oxo-octanoyl-ACP:NADP+ oxidoreductase (rxn05364_c), EC 1.1.1.0
   NADPH + H+ + 6-methyl-3-oxo-octanoyl-ACP -> NADP + 6-methyl-3-hydroxy-octanoyl-ACP  (cytosol)

128. 6-methyl-3-hydroxy-octanoyl-ACP hydro-lyase (rxn05365_c), EC 4.2.1.0
   6-methyl-3-hydroxy-octanoyl-ACP -> H2O + 6-methyl-trans-oct-2-enoyl-ACP  (cytosol)

129. 6-methyl-trans-oct-2-enoyl-ACP:NAD+ oxidoreductase (A-specific) (rxn05434_c), EC 1.3.1.0
   NADH + H+ + 6-methyl-trans-oct-2-enoyl-ACP -> NAD + 6-methyl-octanoyl-ACP  (cytosol)
   Genes: 1590_._382_._peg_._3024

130. 6-methyl-octanoyl-ACP:malonyl-[acyl-carrier-protein] C-acyltransferase (decarboxylating) (rxn05367_c), EC 2.3.1.0
   Malonyl-acyl-carrierprotein- + 6-methyl-octanoyl-ACP -> CO2 + ACP + 8-methyl-3-oxo-decanoyl-ACP  (cytosol)
   Genes: (1590_._382_._peg_._1627 or 1590_._382_._peg_._3014) and 1590_._382_._peg_._3018

131. 8-methyl-3-oxo-decanoyl-ACP:NADP+ oxidoreductase (rxn05368_c), EC 1.1.1.0
   NADPH + H+ + 8-methyl-3-oxo-decanoyl-ACP -> NADP + 8-methyl-3-hydroxy-decanoyl-ACP  (cytosol)

132. 8-methyl-3-hydroxy-decanoyl-ACP hydro-lyase (rxn05369_c), EC 4.2.1.0
   8-methyl-3-hydroxy-decanoyl-ACP -> H2O + 8-methyl-trans-dec-2-enoyl-ACP  (cytosol)

133. 8-methyl-trans-dec-2-enoyl-ACP:NAD+ oxidoreductase (A-specific) (rxn05435_c), EC 1.3.1.0
   NADH + H+ + 8-methyl-trans-dec-2-enoyl-ACP -> NAD + 8-methyl-decanoyl-ACP  (cytosol)
   Genes: 1590_._382_._peg_._3024

134. 8-methyl-decanoyl-ACP:malonyl-[acyl-carrier-protein] C-acyltransferase (decarboxylating) (rxn05371_c), EC 2.3.1.0
   Malonyl-acyl-carrierprotein- + 8-methyl-decanoyl-ACP -> CO2 + ACP + 10-methyl-3-oxo-dodecanoyl-ACP  (cytosol)
   Genes: (1590_._382_._peg_._1627 or 1590_._382_._peg_._3014) and 1590_._382_._peg_._3018

135. 10-methyl-3-oxo-dodecanoyl-ACP:NADP+ oxidoreductase (rxn05372_c), EC 1.1.1.0
   NADPH + H+ + 10-methyl-3-oxo-dodecanoyl-ACP -> NADP + 10-methyl-3-hydroxy-dodecanoyl-ACP  (cytosol)

136. 10-methyl-3-hydroxy-dodecanoyl-ACP hydro-lyase (rxn05373_c), EC 4.2.1.0
   10-methyl-3-hydroxy-dodecanoyl-ACP -> H2O + 10-methyl-trans-dodec-2-enoyl-ACP  (cytosol)

137. 10-methyl-trans-dodec-2-enoyl-ACP:NAD+ oxidoreductase (A-specific) (rxn05436_c), EC 1.3.1.0
   NADH + H+ + 10-methyl-trans-dodec-2-enoyl-ACP -> NAD + 10-methyl-dodecanoyl-ACP  (cytosol)
   Genes: 1590_._382_._peg_._3024

138. 10-methyl-dodecanoyl-ACP:malonyl-[acyl-carrier-protein] C-acyltransferase (decarboxylating) (rxn05375_c), EC 2.3.1.0
   Malonyl-acyl-carrierprotein- + 10-methyl-dodecanoyl-ACP -> CO2 + ACP + 12-methyl-3-oxo-tetra-decanoyl-ACP  (cytosol)
   Genes: (1590_._382_._peg_._1627 or 1590_._382_._peg_._3014) and 1590_._382_._peg_._3018

139. 12-methyl-3-oxo-tetra-decanoyl-ACP:NADP+ oxidoreductase (rxn05376_c), EC 1.1.1.0
   NADPH + H+ + 12-methyl-3-oxo-tetra-decanoyl-ACP -> NADP + 12-methyl-3-hydroxy-tetra-decanoyl-ACP  (cytosol)

140. 12-methyl-3-hydroxy-tetra-decanoyl-ACP hydro-lyase (rxn05377_c), EC 4.2.1.0
   12-methyl-3-hydroxy-tetra-decanoyl-ACP -> H2O + 12-methyl-trans-tetra-dec-2-enoyl-ACP  (cytosol)

141. 12-methyl-trans-tetra-dec-2-enoyl-ACP:NAD+ oxidoreductase (A-specific) (rxn05437_c), EC 1.3.1.0
   NADH + H+ + 12-methyl-trans-tetra-dec-2-enoyl-ACP -> NAD + 12-methyl-tetra-decanoyl-ACP  (cytosol)
   Genes: 1590_._382_._peg_._3024

142. 12-methyl-tetra-decanoyl-ACP:malonyl-[acyl-carrier-protein] C-acyltransferase (decarboxylating) (rxn05379_c), EC 2.3.1.0
   Malonyl-acyl-carrierprotein- + 12-methyl-tetra-decanoyl-ACP -> CO2 + ACP + 14-methyl-3-oxo-hexa-decanoyl-ACP  (cytosol)
   Genes: (1590_._382_._peg_._1627 or 1590_._382_._peg_._3014) and 1590_._382_._peg_._3018